Alternate Carbon and Nitrogen source, D Amino acids Metabolism in an organism or community that the file does not name
Subsystem of SRR9219873.asm1 (Gibbons-Lab/2021_microbiome_course_data), a genome-scale metabolic model of an organism or community that the file does not name. It holds 9 reactions and 2 genes.
The model file names no subsystems; reactions are grouped by the subsystem or pathway that their identifiers have in BiGG, VMH, KEGG or MetaCyc, so a group may be only a fragment of its pathway.

reaction | equation | compartment | EC | gene rule | PMID
D Amino acid dehydrogenase  val D | FAD + H2O + D Valine + 2 H+ => 3-Methyl-2-oxobutanoate + FADH2 + Ammonium | cytosol | - | k141_37_17 | -
D Amino acid dehydrogenase  arg D | D-Arginine + FAD + H2O => 2-Oxoarginine + FADH2 + Ammonium | cytosol | - | k141_37_17 | -
D Amino acid dehydrogenase  orn D | FAD + H2O + D-Ornithine => 5-Amino-2-oxopentanoate + FADH2 + Ammonium | cytosol | - | k141_37_17 | -
D Amino acid dehydrogenase  pro D | FAD + D-Proline => 1-Pyrroline-2-carboxylate + FADH2 | cytosol | - | k141_37_17 | -
Delta1 piperideine 2 carboxylate reductase | 1-Pyrroline-2-carboxylate + 2 H+ + NADPH => NADP+ + L-Proline | cytosol | - | - | -
D Amino acid dehydrogenase  ser D | FAD + H2O + D-Serine => FADH2 + Hydroxypyruvate + Ammonium | cytosol | - | k141_37_17 | -
Cysteine racemase | L-Cysteine <=> D-Cysteine | cytosol | - | k141_129_47 | -
Methionine racemase | L-Methionine <=> D-Methionine | cytosol | - | k141_129_47 | -
D Amino acid dehydrogenase  D met | FAD + H2O + D-Methionine => 2-keto-4-methylthiobutyrate + FADH2 + Ammonium | cytosol | - | k141_37_17 | -

Genes: k141_37_17, k141_129_47